Inositol phosphate metabolism in Sinorhizobium medicae WSM419
Subsystem of KBase model GCF_000017145.1, a genome-scale metabolic model of Sinorhizobium medicae WSM419. It holds 6 reactions and 8 genes.
The model file names no subsystems; reactions are grouped by the subsystem or pathway that their identifiers have in BiGG, VMH, KEGG or MetaCyc, so a group may be only a fragment of its pathway.

1. 1D-myo-Inositol 1-phosphate phosphohydrolase, EC 3.1.3.25
   H2O + Inositol 1-phosphate -> Phosphate + L-Inositol  (cytosol)
   Genes: Smed_2665 and Smed_3968 and Smed_3755
   KEGG R01185

2. myo-Inositol-1-phosphate synthase
   Inositol 1-phosphate <-> D-glucose-6-phosphate  (cytosol)
   Genes: Smed_3883

3. 1D-myo-Inositol 4-phosphate phosphohydrolase, EC 3.1.3.25
   H2O + Inositol 4-phosphate -> Phosphate + L-Inositol  (cytosol)
   Genes: Smed_2665 and Smed_3968 and Smed_3755
   KEGG R01186

4. 2,4,6/3,5-Pentahydroxycyclohexanone hydro-lyase, EC 4.2.1.44
   2-Inosose -> H2O + DKDI  (cytosol)
   Genes: Smed_3560 and Smed_5989
   KEGG R02782

5. 3D-(3,5/4)-Trihydroxycyclohexane-1,2-dione acylhydrolase (decyclizing), EC 3.7.1.-, 3.7.1.22
   H2O + DKDI -> H+ + 5-Deoxy glucuronic acid  (cytosol)
   Genes: Smed_3561
   KEGG R08603

6. 5-Deoxy-glucuranate isomerase, EC 5.3.1.-
   5-Deoxy glucuronic acid <-> DKH  (cytosol)
   Genes: Smed_3559
   KEGG R08503